Cardiolipin Biosynthesis CL(8:0/12:0/i-16:0/i-21:0) (SMP0305328)

Organism: Mus musculus
Category: Metabolite Pathway / Metabolic

Summary:
Cardiolipin (CL) is an important component of the inner mitochondrial membrane where it constitutes about 20% of the total lipid composition. It is essential for the optimal function of numerous enzymes that are involved in mitochondrial energy metabolism (Wikipedia). Cardiolipin biosynthesis occurs mainly in the mitochondria, but there also exists an alternative synthesis route for CDP-diacylglycerol that takes place in the endoplasmic reticulum. This second route may supplement this pathway. All membrane-localized enzymes are coloured dark green in the image. First, dihydroxyacetone phosphate (or glycerone phosphate) from glycolysis is used by the cytosolic enzyme glycerol-3-phosphate dehydrogenase [NAD(+)] to synthesize sn-glycerol 3-phosphate. Second, the mitochondrial outer membrane enzyme glycerol-3-phosphate acyltransferase esterifies an acyl-group to the sn-1 position of sn-glycerol 3-phosphate to form 1-acyl-sn-glycerol 3-phosphate (lysophosphatidic acid or LPA). Third, the enzyme 1-acyl-sn-glycerol-3-phosphate acyltransferase converts LPA into phosphatidic acid (PA or 1,2-diacyl-sn-glycerol 3-phosphate) by esterifying an acyl-group to the sn-2 position of the glycerol backbone. PA is then transferred to the inner mitochondrial membrane to continue cardiolipin synthesis. Fourth, magnesium-dependent phosphatidate cytidylyltransferase catalyzes the conversion of PA into CDP-diacylglycerol. Fifth, CDP-diacylglycerol--glycerol-3-phosphate 3-phosphatidyltransferase synthesizes phosphatidylglycerophosphate (PGP). Sixth, phosphatidylglycerophosphatase and protein-tyrosine phosphatase dephosphorylates PGP to form phosphatidylglycerol (PG). Last, cardiolipin synthase catalyzes the synthesis of cardiolipin by transferring a phosphatidyl group from a second CDP-diacylglycerol to PG. It requires a divalent metal cation cofactor.

Proteins:
Glycerol-3-phosphate dehydrogenase [NAD(+)], cytoplasmic (Gpd1, P13707); Glycerol-3-phosphate dehydrogenase [NAD(+)], cytoplasmic (Gpd1, Q5DTS5); 1-Acyl-sn-glycerol-3-phosphate acyltransferase epsilon (Agpat5, Q9D1E8); 1-acyl-sn-glycerol-3-phosphate acyltransferase epsilon (Agpat5, Q8CGN6); Phosphatidate cytidylyltransferase 2 (Cds2, Q99L43); Phosphatidate cytidylyltransferase 2 (Cds2, Q6NSU1); CDP-diacylglycerol--glycerol-3-phosphate 3-phosphatidyltransferase, mitochondrial (Pgs1, Q8BHF7); CDP-diacylglycerol--glycerol-3-phosphate 3-phosphatidyltransferase, mitochondrial (Pgs1, Q8R4R7); Phosphatidylglycerophosphatase and protein-tyrosine phosphatase 1 (Ptpmt1, Q66GT5); Phosphatidylglycerophosphatase and protein-tyrosine phosphatase 1 (Ptpmt1, Q9D622); Glycerol-3-phosphate acyltransferase; Cardiolipin synthase

Genes in the diagram:
Gpam, Crls1

Metabolites:
CDP-DG(i-16:0/i-21:0); Coenzyme A; Cytidine monophosphate; Cytidine triphosphate; Dihydroxyacetone phosphate; Glycerol 3-phosphate; Hydrogen Ion; Lauroyl-CoA; LysoPA(8:0/0:0); NAD; NADH; Octanoyl-CoA; PA(8:0/12:0); PG(16:0/16:0); Phosphate; Pyrophosphate; Water

Reactions among these elements:
1. Dihydroxyacetone phosphate + NADH => Glycerol 3-phosphate + NAD; catalysed by Glycerol-3-phosphate dehydrogenase [NAD(+)], cytoplasmic (Gpd1)
2. Octanoyl-CoA + Glycerol 3-phosphate => Coenzyme A + LysoPA(8:0/0:0); catalysed by Glycerol-3-phosphate acyltransferase (Gpam)
3. LysoPA(8:0/0:0) + Lauroyl-CoA => Coenzyme A + PA(8:0/12:0); catalysed by 1-Acyl-sn-glycerol-3-phosphate acyltransferase epsilon

References:
PMID 3027100, PMID 3755721, PMID 3015943, PMID 1721057, PMID 16682971, PMID 16141072